# Cardiolipin Biosynthesis CL(18:2(9Z,12Z)/20:3(11Z,14Z,17Z)/22:5(7Z,10Z,13Z,16Z,19Z)/18:4(6Z,9Z,12Z,15Z)) (PW338209)

Organism: Mus musculus
Category: Metabolic
Propagated by homology from PW249960

## Description
Cardiolipin (CL) is an important component of the inner mitochondrial membrane where it constitutes about 20% of the total lipid composition. It is essential for the optimal function of numerous enzymes that are involved in mitochondrial energy metabolism (Wikipedia). Cardiolipin biosynthesis occurs mainly in the mitochondria, but there also exists an alternative synthesis route for CDP-diacylglycerol that takes place in the endoplasmic reticulum. This second route may supplement this pathway. All membrane-localized enzymes are coloured dark green in the image. First, dihydroxyacetone phosphate (or glycerone phosphate) from glycolysis is used by the cytosolic enzyme glycerol-3-phosphate dehydrogenase [NAD(+)] to synthesize sn-glycerol 3-phosphate. Second, the mitochondrial outer membrane enzyme glycerol-3-phosphate acyltransferase esterifies an acyl-group to the sn-1 position of sn-glycerol 3-phosphate to form 1-acyl-sn-glycerol 3-phosphate (lysophosphatidic acid or LPA). Third, the enzyme 1-acyl-sn-glycerol-3-phosphate acyltransferase converts LPA into phosphatidic acid (PA or 1,2-diacyl-sn-glycerol 3-phosphate) by esterifying an acyl-group to the sn-2 position of the glycerol backbone. PA is then transferred to the inner mitochondrial membrane to continue cardiolipin synthesis. Fourth, magnesium-dependent phosphatidate cytidylyltransferase catalyzes the conversion of PA into CDP-diacylglycerol. Fifth, CDP-diacylglycerol--glycerol-3-phosphate 3-phosphatidyltransferase synthesizes phosphatidylglycerophosphate (PGP). Sixth, phosphatidylglycerophosphatase and protein-tyrosine phosphatase dephosphorylates PGP to form phosphatidylglycerol (PG). Last, cardiolipin synthase catalyzes the synthesis of cardiolipin by transferring a phosphatidyl group from a second CDP-diacylglycerol to PG. It requires a divalent metal cation cofactor.

## Proteins
Glycerol-3-phosphate dehydrogenase [NAD(+)], cytoplasmic (Gpd1, P13707); Glycerol-3-phosphate dehydrogenase [NAD(+)], cytoplasmic (Gpd1, Q5DTS5); 1-Acyl-sn-glycerol-3-phosphate acyltransferase epsilon (Agpat5, Q9D1E8); 1-acyl-sn-glycerol-3-phosphate acyltransferase epsilon (Agpat5, Q8CGN6); Phosphatidate cytidylyltransferase 2 (Cds2, Q99L43); Phosphatidate cytidylyltransferase 2 (Cds2, Q6NSU1); CDP-diacylglycerol--glycerol-3-phosphate 3-phosphatidyltransferase, mitochondrial (Pgs1, Q8BHF7); CDP-diacylglycerol--glycerol-3-phosphate 3-phosphatidyltransferase, mitochondrial (Pgs1, Q8R4R7); Phosphatidylglycerophosphatase and protein-tyrosine phosphatase 1 (Ptpmt1, Q66GT5); Phosphatidylglycerophosphatase and protein-tyrosine phosphatase 1 (Ptpmt1, Q9D622); Glycerol-3-phosphate acyltransferase; Cardiolipin synthase

## Genes in the diagram
Gpam, Crls1

## Metabolites
Coenzyme A; Cytidine monophosphate; Cytidine triphosphate; Dihydroxyacetone phosphate; Eicosatrienoyl-CoA; Glycerol 3-phosphate; Hydrogen Ion; Linoleoyl-CoA; LysoPA(18:2(9Z,12Z)/0:0); NAD; NADH; PG(16:0/16:0); Phosphate; Pyrophosphate; Water

## Reactions among these elements
1. Dihydroxyacetone phosphate + NADH => Glycerol 3-phosphate + NAD; catalyst: Glycerol-3-phosphate dehydrogenase [NAD(+)], cytoplasmic (Gpd1)
2. Linoleoyl-CoA + Glycerol 3-phosphate => Coenzyme A + LysoPA(18:2(9Z,12Z)/0:0); catalyst: Glycerol-3-phosphate acyltransferase (Gpam), glycerol-3-phosphate acyltransferase